One subsystem of AB141P03_SEED_model (joshamilton/Hamilton_acI_2017), a genome-scale metabolic model of an organism or community that the file does not name: 18 reactions and 14 genes.
The model file names no subsystems; reactions are grouped by the subsystem or pathway that their identifiers have in BiGG, VMH, KEGG or MetaCyc, so a group may be only a fragment of its pathway.

reaction | equation | compartment | EC | gene rule | PMID
ATP:thymidine 5'-phosphotransferase | ATP + Thymidine <-> dTMP + ADP | cytosol_0 | 2.7.1.21 | AB141P03_CDS_911 | -
ATP:dTMP phosphotransferase | ATP + dTMP <-> dTDP + ADP | cytosol_0 | 2.7.4.9 | AB141P03_CDS_1147 | -
Cytidine aminohydrolase | Cytidine + H+ + H2O -> Uridine + NH3 | cytosol_0 | 3.5.4.5 | AB141P03_CDS_1116 | -
(S)-Dihydroorotate:oxygen oxidoreductase | S-Dihydroorotate + O2 -> Orotate + H2O2 | cytosol_0 | 1.3.99.11 | unknown gene and AB141P03_CDS_930 | -
Orotidine-5'-phosphate:pyrophosphate phosphoribosyltransferase | Orotate + PRPP -> PPi + Orotidylic acid | cytosol_0 | 2.4.2.10 | AB141P03_CDS_1143 | -
Orotidine-5'-phosphate carboxy-lyase | H+ + Orotidylic acid -> UMP + CO2 | cytosol_0 | 4.1.1.23 | AB141P03_CDS_929 | -
Deoxycytidine aminohydrolase | H+ + H2O + Deoxycytidine -> Deoxyuridine + NH3 | cytosol_0 | 3.5.4.5 | AB141P03_CDS_1116 | -
ATP:deoxyuridine 5'-phosphotransferase | Deoxyuridine + ATP <-> dUMP + ADP | cytosol_0 | 2.7.1.21 | AB141P03_CDS_911 | -
deoxyuridine:orthophosphate 2-deoxy-D-ribosyltransferase | Deoxyuridine + H+ + Phosphate <-> Uracil + deoxyribose-1-phosphate | cytosol_0 | 2.4.2.4 | AB141P03_CDS_1123 | -
UMP:pyrophosphate phosphoribosyltransferase | Uracil + PRPP -> UMP + PPi | cytosol_0 | 2.4.2.9 | AB141P03_CDS_953 and unknown gene | -
Uracil hydro-lyase (adding D-ribose 5-phosphate) | Uracil + ribose-5-phosphate -> H2O + Pseudouridine 5'-phosphate | cytosol_0 | 4.2.1.70 | unknown genes and AB141P03_CDS_880 | -
Thymidine:orthophosphate deoxyribosyltransferase | H+ + Thymidine + Phosphate <-> Thymine + deoxyribose-1-phosphate | cytosol_0 | 2.4.2.4 | AB141P03_CDS_1117 | -
dCTP aminohydrolase | H+ + H2O + dCTP -> dUTP + NH3 | cytosol_0 | 3.5.4.13 | AB141P03_CDS_981 | -
dUTP nucleotidohydrolase | dUTP + H2O -> PPi + dUMP | cytosol_0 | 3.6.1.23 | AB141P03_CDS_1163 | -
TRDR | trdox + H+ + NADPH <-> NADP + trdrd | cytosol_0 | 1.8.1.9 | AB141P03_CDS_998 | -
UTP:ammonia ligase(ADP-forming) | ATP + NH3 + UTP <-> 2 H+ + Phosphate + ADP + CTP | cytosol_0 | 6.3.4.2 | AB141P03_CDS_874 | -
CTP aminohydrolase | H+ + H2O + CTP -> NH3 + UTP | cytosol_0 | 3.5.4.13 | AB141P03_CDS_981 | -
UTP:ammonia ligase(ADP-forming) | ATP + H2O + UTP + L-Glutamine -> 2 H+ + Phosphate + L-Glutamate + ADP + CTP | cytosol_0 | 6.3.4.2 | AB141P03_CDS_874 | -

Genes: AB141P03_CDS_911, AB141P03_CDS_929, AB141P03_CDS_1163, AB141P03_CDS_1116, AB141P03_CDS_874, AB141P03_CDS_953, AB141P03_CDS_880, AB141P03_CDS_930, AB141P03_CDS_1147, AB141P03_CDS_1117, AB141P03_CDS_981, AB141P03_CDS_998, AB141P03_CDS_1143, AB141P03_CDS_1123

Subsystem: Pyrimidine metabolism